Caprolactam degradation in Pseudomonas putida (strain F1 / ATCC 700007)
Subsystem of Path2Models BMID000000140435, a genome-scale metabolic model of Pseudomonas putida (strain F1 / ATCC 700007). It holds 3 reactions and 11 genes.
The model assigns no subsystems; reactions are grouped by the KEGG pathway of their KEGG reaction, so a group may be only a fragment of its pathway. Arrows are two-way because the pipeline did not curate directions.

1. (3S)-3-hydroxyacyl-CoA hydro-lyase (MNXR60329_i), EC 4.2.1.17
   H2O + 2,3-didehydroadipoyl-CoA <=> 3-hydroxyadipyl-CoA  (intracellular)
   Genes: Pput_1808 or Pput_2475 or Pput_3521 or Pput_3865 or Pput_3606

2. (S)-3-hydroxyacyl-CoA:NAD+ oxidoreductase (MNXR60328_i), EC 1.1.1.157, 1.1.1.35
   H(+) + NADH(2-) + 3-oxoadipyl-CoA(5-) <=> 3-hydroxyadipyl-CoA + NAD(+)  (intracellular)
   Genes: Pput_0322 or Pput_2008 or Pput_2477 or Pput_3606 or MetaCyc_GI26_3667_MONOMER

3. 6-oxohexanoate:NADP oxidoreductase (MNXR6968_i), EC 1.2.1.4, 1.2.1.63
   H2O + NADP(+) + 6-oxohexanoate <=> 2 H(+) + adipate(2-) + NADPH  (intracellular)
   Genes: Pput_1283 or Pput_3131

Genes: Pput_1808, Pput_2475, Pput_3521, Pput_3865, Pput_3606, Pput_0322, Pput_2008, Pput_2477, MetaCyc_GI26_3667_MONOMER, Pput_1283, Pput_3131